A KEGG organism pathway
Organism: Sulfolobus acidocaldarius Ron12/I (Prokaryotes > Archaea > Thermoproteota > Sulfolobus)
The steps and any description are KEGG's general ones. This genome's genes are matched to them by orthology.
Only part of this genome's gene assignments is listed here.

Reactions:
  Sphingosine 1-phosphate => Ethanolamine phosphate. Sphingosine 1-phosphate <=> Ethanolamine phosphate + Hexadecenal (R06516, EC 4.1.2.27). Catalysed by sphinganine-1-phosphate aldolase: SacRon12I_05120.
  Sphinganine 1-phosphate => Ethanolamine phosphate. Sphinganine 1-phosphate <=> Ethanolamine phosphate + Hexadecanal (R02464, EC 4.1.2.27). Catalysed by sphinganine-1-phosphate aldolase: SacRon12I_05120.

The pathway described above: Sphingolipid metabolism - Sulfolobus acidocaldarius Ron12/I
KEGG pathway sacr00600
Class: Metabolism > Lipid metabolism
